Pathway: Carbon metabolism - Oreochromis niloticus (Nile tilapia)
KEGG pathway onl01200
Organism: Oreochromis niloticus (Nile tilapia) (Eukaryotes > Animals > Fishes > other Teleostei)
The steps and any description are KEGG's general ones. This genome's genes are matched to them by orthology.
Class: Pathway map

Carbon metabolism is the most basic aspect of life. This map presents an overall view of central carbon metabolism, where the number of carbons is shown for each compound denoted by a circle, excluding a cofactor (CoA, CoM, THF, or THMPT) that is replaced by an asterisk. The map contains carbon utilization pathways of glycolysis (map00010), pentose phosphate pathway (map00030), and citrate cycle (map00020), and six known carbon fixation pathways (map00710 and map00720) as well as some pathways of methane metabolism (map00680). The six carbon fixation pathways are: (1) reductive pentose phosphate cycle (Calvin cycle) in plants and cyanobacteria that perform oxygenic photosynthesis, (2) reductive citrate cycle in photosynthetic green sulfur bacteria and some chemolithoautotrophs, (3) 3-hydroxypropionate bi-cycle in photosynthetic green nonsulfur bacteria, two variants of 4-hydroxybutyrate pathways in Crenarchaeota called (4) hydroxypropionate-hydroxybutyrate cycle and (5) dicarboxylate-hydroxybutyrate cycle, and (6) reductive acetyl-CoA pathway in methanogenic bacteria.

[Pentose phosphate pathway (Pentose phosphate cycle) (module M00004, complete in this genome)]
Step 1: beta-D-Glucose 6-phosphate => D-Glucono-1,5-lactone 6-phosphate. beta-D-Glucose 6-phosphate + NADP+ <=> D-Glucono-1,5-lactone 6-phosphate + NADPH + H+ (R02736, EC 1.1.1.363, 1.1.1.49). Catalysed by glucose-6-phosphate 1-dehydrogenase: g6pdh (100534544), g6pd (100703946); hexose-6-phosphate dehydrogenase: h6pd (100705236). Alternatively: beta-D-Glucose 6-phosphate + NAD+ <=> D-Glucono-1,5-lactone 6-phosphate + NADH + H+ (R10907, EC 1.1.1.363). Catalysed by glucose-6-phosphate 1-dehydrogenase: g6pdh, g6pd.
Step 2: D-Glucono-1,5-lactone 6-phosphate => 6-Phospho-D-gluconate. D-Glucono-1,5-lactone 6-phosphate + H2O <=> 6-Phospho-D-gluconate (R02035, EC 3.1.1.31). Catalysed by 6-phosphogluconolactonase: pgls (100709145); hexose-6-phosphate dehydrogenase: h6pd.
Step 3: 6-Phospho-D-gluconate => D-Ribulose 5-phosphate. 6-Phospho-D-gluconate + NADP+ <=> D-Ribulose 5-phosphate + CO2 + NADPH + H+ (R01528, EC 1.1.1.44). Catalysed by 6-phosphogluconate dehydrogenase: pgd (100705056). Alternatively: 6-Phospho-D-gluconate + NAD+ <=> D-Ribulose 5-phosphate + CO2 + NADH + H+ (R10221, EC 1.1.1.343). Catalysed by 6-phosphogluconate dehydrogenase: pgd.
Step 4: D-Ribulose 5-phosphate <=> D-Xylulose 5-phosphate (R01529, EC 5.1.3.1). Catalysed by ribulose-phosphate 3-epimerase: rpe (100692108).
Step 5: From the product of step 3: D-Ribulose 5-phosphate <=> D-Ribose 5-phosphate. D-Ribose 5-phosphate <=> D-Ribulose 5-phosphate (R01056, EC 5.3.1.6). Catalysed by ribose 5-phosphate isomerase A: rpia (100691813).
Step 6: D-Ribose 5-phosphate + D-Xylulose 5-phosphate <=> Sedoheptulose 7-phosphate + D-Glyceraldehyde 3-phosphate. Sedoheptulose 7-phosphate + D-Glyceraldehyde 3-phosphate <=> D-Ribose 5-phosphate + D-Xylulose 5-phosphate (R01641, EC 2.2.1.1). Catalysed by transketolase: tktb (100534545), 100691863, tkt (100710574).
Step 7: Sedoheptulose 7-phosphate + D-Glyceraldehyde 3-phosphate <=> D-Erythrose 4-phosphate + D-Fructose 6-phosphate (R08575, EC 2.2.1.2). Catalysed by transaldolase: taldo1 (100701115).
Step 8: D-Erythrose 4-phosphate + D-Xylulose 5-phosphate <=> D-Fructose 6-phosphate + D-Glyceraldehyde 3-phosphate. D-Fructose 6-phosphate + D-Glyceraldehyde 3-phosphate <=> D-Erythrose 4-phosphate + D-Xylulose 5-phosphate (R01067, EC 2.2.1.1). Catalysed by transketolase: tktb, 100691863, tkt.
Step 9: D-Fructose 6-phosphate <=> alpha-D-Glucose 6-phosphate. alpha-D-Glucose 6-phosphate <=> D-Fructose 6-phosphate (R13199, EC 5.3.1.9). Catalysed by glucose-6-phosphate isomerase: gpib (100704840), gpia (100712428).
Step 10: alpha-D-Glucose 6-phosphate <=> beta-D-Glucose 6-phosphate (R02739, EC 5.3.1.9). Catalysed by glucose-6-phosphate isomerase: gpib, gpia.

[Glycolysis (Embden-Meyerhof pathway), glucose => pyruvate (module M00001, complete in this genome)]
Step 1: alpha-D-Glucose => alpha-D-Glucose 6-phosphate. ATP + alpha-D-Glucose <=> ADP + alpha-D-Glucose 6-phosphate (R01786, EC 2.7.1.1, 2.7.1.2). Catalysed by hexokinase: hk1 (100534535), hki (100534536), 100690676, 100693640, hk2 (100694159), 100712396, 109202912; glucokinase: gck (100695414). Alternatively: alpha-D-Glucose + ADP <=> alpha-D-Glucose 6-phosphate + AMP (R09085, EC 2.7.1.147). Catalysed by ADP-dependent glucokinase: adpgk (100698586), adpgk2 (100699774).
Step 2: alpha-D-Glucose 6-phosphate <=> D-Fructose 6-phosphate. Reaction R13199 (gpib, gpia), as in step 9 of module M00004.
Step 3: D-Fructose 6-phosphate => D-Fructose 1,6-bisphosphate. ATP + D-Fructose 6-phosphate <=> ADP + D-Fructose 1,6-bisphosphate (R00756, EC 2.7.1.11). Catalysed by 6-phosphofructokinase 1: pfkmb (100534538), pfkpb (100698324), pfkpa (100702375), pfkma (100702997), pfkla (100711660).
Step 4: D-Fructose 1,6-bisphosphate <=> Glycerone phosphate + D-Glyceraldehyde 3-phosphate (R01068, EC 4.1.2.13). Catalysed by fructose-bisphosphate aldolase, class I: aldoab (100534539), aldob (100694503), aldoca (100696248), aldocb (100704344).
Step 5: Glycerone phosphate <=> D-Glyceraldehyde 3-phosphate. D-Glyceraldehyde 3-phosphate <=> Glycerone phosphate (R01015, EC 5.3.1.1). Catalysed by triosephosphate isomerase (TIM): tpi (100534540), 100690935, tpi1a (100696029).
Step 6: D-Glyceraldehyde 3-phosphate <=> 3-Phospho-D-glyceroyl phosphate. D-Glyceraldehyde 3-phosphate + Orthophosphate + NAD+ <=> 3-Phospho-D-glyceroyl phosphate + NADH + H+ (R01061, EC 1.2.1.12). Catalysed by glyceraldehyde 3-phosphate dehydrogenase (phosphorylating): 100696823, gapdh (100704894).
Step 7: 3-Phospho-D-glyceroyl phosphate <=> 3-Phospho-D-glycerate. ATP + 3-Phospho-D-glycerate <=> ADP + 3-Phospho-D-glyceroyl phosphate (R01512, EC 2.7.2.3). Catalysed by phosphoglycerate kinase: pgk1 (100701118).
Step 8: 3-Phospho-D-glycerate <=> 2-Phospho-D-glycerate. 2-Phospho-D-glycerate <=> 3-Phospho-D-glycerate (R01518, EC 5.4.2.11). Catalysed by 2,3-bisphosphoglycerate-dependent phosphoglycerate mutase: pgam1b (100534541), pgam2 (100691625), 100692737.
Step 9: 2-Phospho-D-glycerate <=> Phosphoenolpyruvate. 2-Phospho-D-glycerate <=> Phosphoenolpyruvate + H2O (R00658, EC 4.2.1.11). Catalysed by enolase 1/2/3: eno2 (100690209), 100696295, eno3 (100699677), eno1b (100700133), eno1a (100701182); enolase 4: eno4 (100698353).
Step 10: Phosphoenolpyruvate => Pyruvate. ATP + Pyruvate <=> ADP + Phosphoenolpyruvate (R00200, EC 2.7.1.40). Catalysed by pyruvate kinase: pkmb (100534543), pkma (100709925), pklr (100711399).

[Citrate cycle (TCA cycle, Krebs cycle) (module M00009, complete in this genome)]
Step 1: Acetyl-CoA + Oxaloacetate <=> Citrate. Citrate + CoA <=> Acetyl-CoA + H2O + Oxaloacetate (R00351, EC 2.3.3.1). Catalysed by citrate synthase: cs (100708317).
Step 2: Citrate => Isocitrate. Citrate <=> cis-Aconitate + H2O (R01325, EC 4.2.1.3). Catalysed by aconitate hydratase: aco1 (100690705), aco2 (100698186). Then: Isocitrate <=> cis-Aconitate + H2O (R01900, EC 4.2.1.3). Catalysed by aconitate hydratase: aco1, aco2. Alternatively: Citrate <=> Isocitrate (R01324, EC 4.2.1.3). Catalysed by aconitate hydratase: aco1, aco2.
Step 3: Isocitrate => 2-Oxoglutarate. Isocitrate + NADP+ <=> Oxalosuccinate + NADPH + H+ (R01899, EC 1.1.1.42). Catalysed by isocitrate dehydrogenase: idh1 (100690661), 100702411, idh2 (100707874). Then: Oxalosuccinate <=> 2-Oxoglutarate + CO2 (R00268, EC 1.1.1.42). Catalysed by isocitrate dehydrogenase: idh1, 100702411, idh2. Alternatively: Isocitrate + NADP+ <=> 2-Oxoglutarate + CO2 + NADPH + H+ (R00267, EC 1.1.1.42). Catalysed by isocitrate dehydrogenase: idh1, 100702411, idh2. Alternatively: Isocitrate + NAD+ <=> 2-Oxoglutarate + CO2 + NADH + H+ (R00709, EC 1.1.1.41). Catalysed by isocitrate dehydrogenase (NAD+): idh3a (100691871), 100692119, 100692487, idh3g (100707459), idh3b (100711999).
Step 4: 2-Oxoglutarate + Enzyme N6-(lipoyl)lysine => [Dihydrolipoyllysine-residue succinyltransferase] S-succinyldihydrolipoyllysine. 2-Oxoglutarate + Thiamin diphosphate <=> 3-Carboxy-1-hydroxypropyl-ThPP + CO2 (R00621, EC 1.2.4.2). Catalysed by 2-oxoglutarate dehydrogenase E1 component: ogdhl (100689946), ogdha (100702933), ogdhb (100708951). Then: 3-Carboxy-1-hydroxypropyl-ThPP + Enzyme N6-(lipoyl)lysine <=> [Dihydrolipoyllysine-residue succinyltransferase] S-succinyldihydrolipoyllysine + Thiamin diphosphate (R03316, EC 1.2.4.2). Catalysed by 2-oxoglutarate dehydrogenase E1 component: ogdhl, ogdha, ogdhb. Alternatively: 2-Oxoglutarate + Enzyme N6-(lipoyl)lysine <=> [Dihydrolipoyllysine-residue succinyltransferase] S-succinyldihydrolipoyllysine + CO2 (R01700, EC 1.2.4.2). Catalysed by 2-oxoglutarate dehydrogenase E1 component: ogdhl, ogdha, ogdhb.
Step 5: [Dihydrolipoyllysine-residue succinyltransferase] S-succinyldihydrolipoyllysine => Succinyl-CoA + Enzyme N6-(dihydrolipoyl)lysine. Succinyl-CoA + Enzyme N6-(dihydrolipoyl)lysine <=> CoA + [Dihydrolipoyllysine-residue succinyltransferase] S-succinyldihydrolipoyllysine (R02570, EC 2.3.1.61). Catalysed by 2-oxoglutarate dehydrogenase E2 component (dihydrolipoamide succinyltransferase): 100689795, dlst (100689951).
Step 6: Enzyme N6-(dihydrolipoyl)lysine => Enzyme N6-(lipoyl)lysine. Enzyme N6-(dihydrolipoyl)lysine + NAD+ <=> Enzyme N6-(lipoyl)lysine + NADH + H+ (R07618, EC 1.8.1.4). Catalysed by dihydrolipoyl dehydrogenase: dld (100705559).
Step 7: Succinyl-CoA <=> Succinate. GTP + Succinate + CoA <=> GDP + Orthophosphate + Succinyl-CoA (R00432, EC 6.2.1.4). Catalysed by succinyl-CoA synthetase alpha subunit: suclg1 (100710696); succinyl-CoA synthetase beta subunit: suclg2 (100706460), sucla2 (100709891). Alternatively: ITP + Succinate + CoA <=> IDP + Orthophosphate + Succinyl-CoA (R00727, EC 6.2.1.4). Catalysed by succinyl-CoA synthetase alpha subunit: suclg1; succinyl-CoA synthetase beta subunit: suclg2, sucla2.
Step 8: Succinate <=> Fumarate. Quinone + Succinate <=> Hydroquinone + Fumarate (R02164, EC 1.3.5.1). Catalysed by succinate dehydrogenase (ubiquinone) flavoprotein subunit: sdha (100692881); succinate dehydrogenase (ubiquinone) iron-sulfur subunit: 100705239, sdhb (100712084); succinate dehydrogenase (ubiquinone) cytochrome b560 subunit: sdhc (100694419); succinate dehydrogenase (ubiquinone) membrane anchor subunit: 100698799, sdhdb (109194175), 109199991.
Step 9: Fumarate <=> (S)-Malate. (S)-Malate <=> Fumarate + H2O (R01082, EC 4.2.1.2). Catalysed by fumarate hydratase, class II: fh (100711722).
Step 10: (S)-Malate <=> Oxaloacetate. (S)-Malate + NAD+ <=> Oxaloacetate + NADH + H+ (R00342, EC 1.1.1.37). Catalysed by malate dehydrogenase: 100711262, mdh1ab (100711978); malate dehydrogenase: mdh2 (100712273).

[Glycine cleavage system (module M00621, complete in this genome)]
Step 1: Glycine + Lipoylprotein <=> [Protein]-S8-aminomethyldihydrolipoyllysine + CO2 (R03425, EC 1.4.4.2). Catalysed by glycine cleavage system P protein (glycine dehydrogenase): gldc (100692106).
Step 2: [Protein]-S8-aminomethyldihydrolipoyllysine + Tetrahydrofolate <=> Dihydrolipoylprotein + 5,10-Methylenetetrahydrofolate + Ammonia (R04125, EC 2.1.2.10). Catalysed by glycine cleavage system T protein (aminomethyltransferase): amt (100709695).
Step 3: Dihydrolipoylprotein => Lipoylprotein. Dihydrolipoylprotein + NAD+ <=> Lipoylprotein + NADH + H+ (R03815, EC 1.8.1.4). Catalysed by dihydrolipoyl dehydrogenase: dld.
Step 4: From the substrate of step 2: Glycine + Tetrahydrofolate => Ammonia + 5,10-Methylenetetrahydrofolate. Glycine + Tetrahydrofolate + NAD+ <=> 5,10-Methylenetetrahydrofolate + Ammonia + CO2 + NADH + H+ (R01221, EC 1.4.1.27). Catalysed by glycine cleavage system P protein (glycine dehydrogenase): gldc; dihydrolipoyl dehydrogenase: dld; glycine cleavage system T protein (aminomethyltransferase): amt; glycine cleavage system H protein: 100702337, gcshb (100712533).

[Serine biosynthesis, glycerate-3P => serine (module M00020, complete in this genome)]
Step 1: 3-Phospho-D-glycerate => 3-Phosphonooxypyruvate. 3-Phospho-D-glycerate + NAD+ <=> 3-Phosphonooxypyruvate + NADH + H+ (R01513, EC 1.1.1.95). Catalysed by D-3-phosphoglycerate dehydrogenase / 2-oxoglutarate reductase: phgdh (100697876).
Step 2: 3-Phosphonooxypyruvate => O-Phospho-L-serine. O-Phospho-L-serine + 2-Oxoglutarate <=> 3-Phosphonooxypyruvate + L-Glutamate (R04173, EC 2.6.1.52). Catalysed by phosphoserine aminotransferase: psat1 (100695776).
Step 3: O-Phospho-L-serine => L-Serine. O-Phospho-L-serine + H2O <=> L-Serine + Orthophosphate (R00582, EC 3.1.3.3). Catalysed by phosphoserine phosphatase: psph (100692498).

[Propanoyl-CoA metabolism, propanoyl-CoA => succinyl-CoA (module M00741, complete in this genome)]
Step 1: Propanoyl-CoA => (S)-Methylmalonyl-CoA. ATP + Propanoyl-CoA + HCO3- <=> ADP + Orthophosphate + (S)-Methylmalonyl-CoA (R01859, EC 6.4.1.3). Catalysed by propionyl-CoA carboxylase alpha subunit: pcca (100689799); propionyl-CoA carboxylase beta subunit: pccb (100698741).
Step 2: (S)-Methylmalonyl-CoA => (R)-Methylmalonyl-CoA. (R)-Methylmalonyl-CoA <=> (S)-Methylmalonyl-CoA (R02765, EC 5.1.99.1). Catalysed by methylmalonyl-CoA/ethylmalonyl-CoA epimerase: mcee (100692528).
Step 3: (R)-Methylmalonyl-CoA <=> Succinyl-CoA (R00833, EC 5.4.99.2). Catalysed by methylmalonyl-CoA mutase: mmut (100708775).

[Reductive pentose phosphate cycle (Calvin cycle) (module M00165, partly present)]
Step 1: CO2 + D-Ribulose 1,5-bisphosphate => 3-Phospho-D-glycerate. Reaction R00024. No gene is listed for this step.
Step 2: 3-Phospho-D-glycerate <=> 3-Phospho-D-glyceroyl phosphate. Reaction R01512 (pgk1), as in step 7 of module M00001.
Step 3: 3-Phospho-D-glyceroyl phosphate <=> D-Glyceraldehyde 3-phosphate. Reaction R01061 (100696823, gapdh), as in step 6 of module M00001.
Step 4: D-Glyceraldehyde 3-phosphate <=> Glycerone phosphate. Reaction R01015 (tpi, 100690935, tpi1a), as in step 5 of module M00001.
Step 5: D-Glyceraldehyde 3-phosphate + Glycerone phosphate <=> D-Fructose 1,6-bisphosphate. Reaction R01068 (aldoab, aldob, aldoca, aldocb), as in step 4 of module M00001.
Step 6: D-Fructose 1,6-bisphosphate => D-Fructose 6-phosphate. D-Fructose 1,6-bisphosphate + H2O <=> D-Fructose 6-phosphate + Orthophosphate (R00762, EC 3.1.3.11). Catalysed by fructose-1,6-bisphosphatase I: fbp1a (100703430), fbp2 (100703707), fbp1b (100705870).
Step 7: D-Fructose 6-phosphate + D-Glyceraldehyde 3-phosphate <=> D-Erythrose 4-phosphate + D-Xylulose 5-phosphate. Reaction R01067 (tktb, 100691863, tkt), as in step 8 of module M00004.
Step 8: D-Erythrose 4-phosphate + Glycerone phosphate => Sedoheptulose 1,7-bisphosphate. Sedoheptulose 1,7-bisphosphate <=> Glycerone phosphate + D-Erythrose 4-phosphate (R01829, EC 4.1.2.13). Catalysed by fructose-bisphosphate aldolase, class I: aldoab, aldob, aldoca, aldocb.
Step 9: From the product of step 7: D-Erythrose 4-phosphate + D-Fructose 6-phosphate <=> Sedoheptulose 7-phosphate + D-Glyceraldehyde 3-phosphate. Reaction R08575 (taldo1), as in step 7 of module M00004.
Step 10: From the product of step 8: Sedoheptulose 1,7-bisphosphate => Sedoheptulose 7-phosphate. Reaction R01845. No gene is listed for this step.
Step 11: Sedoheptulose 7-phosphate + D-Glyceraldehyde 3-phosphate <=> D-Ribose 5-phosphate + D-Xylulose 5-phosphate. Reaction R01641 (tktb, 100691863, tkt), as in step 6 of module M00004.
Step 12: D-Ribose 5-phosphate <=> D-Ribulose 5-phosphate. Reaction R01056 (rpia), as in step 5 of module M00004.
Step 13: From the product of step 11: D-Xylulose 5-phosphate <=> D-Ribulose 5-phosphate. Reaction R01529 (rpe), as in step 4 of module M00004.
Step 14: D-Ribulose 5-phosphate => D-Ribulose 1,5-bisphosphate. Reaction R01523. No gene is listed for this step.

[Photorespiration (module M00532, partly present)]
Step 1: D-Ribulose 1,5-bisphosphate => 2-Phosphoglycolate + 3-Phospho-D-glycerate. Reaction R03140. No gene is listed for this step.
Step 2: 2-Phosphoglycolate => Glycolate. 2-Phosphoglycolate + H2O <=> Glycolate + Orthophosphate (R01334, EC 3.1.3.18). Catalysed by phosphoglycolate phosphatase: pgp (100705384).
Step 3: Glycolate + Oxygen <=> Glyoxylate + Hydrogen peroxide (R00475, EC 1.1.3.15). Catalysed by (S)-2-hydroxy-acid oxidase: hao1 (100701686), hao2 (100712051).
Step 4: Hydrogen peroxide => Oxygen. 2 Hydrogen peroxide <=> Oxygen + 2 H2O (R00009, EC 1.11.1.6). Catalysed by catalase: 100712286, 109202929.
Step 5: From the product of step 3: Glyoxylate + L-Glutamate => 2-Oxoglutarate + Glycine. Glycine + 2-Oxoglutarate <=> Glyoxylate + L-Glutamate (R00372, EC 2.6.1.44). Catalysed by alanine-glyoxylate transaminase / (R)-3-amino-2-methylpropionate-pyruvate transaminase: agxt2 (100701752), 100702026; alanine-glyoxylate transaminase / serine-glyoxylate transaminase / serine-pyruvate transaminase: agxta (100695998), agxtb (100707770).
- Alternative to step 5: Glyoxylate => Glycine. L-Alanine + Glyoxylate <=> Pyruvate + Glycine (R00369, EC 2.6.1.44). Catalysed by alanine-glyoxylate transaminase / (R)-3-amino-2-methylpropionate-pyruvate transaminase: agxt2, 100702026; alanine-glyoxylate transaminase / serine-glyoxylate transaminase / serine-pyruvate transaminase: agxta, agxtb.
Step 6: Glycine => L-Serine. 5,10-Methylenetetrahydrofolate + Glycine + H2O <=> Tetrahydrofolate + L-Serine (R00945, EC 2.1.2.1). Catalysed by glycine hydroxymethyltransferase: 100690586, 100691894, shmt2 (100695852), shmt1 (100703155).
Step 7: L-Serine + Glyoxylate <=> Hydroxypyruvate + Glycine (R00588, EC 2.6.1.45). Catalysed by alanine-glyoxylate transaminase / serine-glyoxylate transaminase / serine-pyruvate transaminase: agxta, agxtb.
Step 8: Hydroxypyruvate => D-Glycerate. Reaction R01388 or R01392. No gene is listed for this step.
Step 9: D-Glycerate => 3-Phospho-D-glycerate. Reaction R01514. No gene is listed for this step.
Step 10: From the product of step 7: Glycine => Ammonia. Reaction R01221 (gldc, dld, amt, 100702337, gcshb), as in step 4 of module M00621.

[Malonate semialdehyde pathway, propanoyl-CoA => acetyl-CoA (module M00013, partly present)]
Step 1: Propanoyl-CoA => Propenoyl-CoA. Electron-transferring flavoprotein + Propanoyl-CoA <=> Reduced electron-transferring flavoprotein + Propenoyl-CoA (R04432, EC 1.3.8.1). Catalysed by butyryl-CoA dehydrogenase: acads (100699540). Alternatively: Propanoyl-CoA + Oxygen <=> Propenoyl-CoA + Hydrogen peroxide (R12356, EC 1.3.3.6). Catalysed by acyl-CoA oxidase: acox3 (100699523), acox1 (100707091).
Step 2: Propenoyl-CoA => 3-Hydroxypropionyl-CoA. 3-Hydroxypropionyl-CoA <=> Propenoyl-CoA + H2O (R03045, EC 4.2.1.17). Catalysed by enoyl-CoA hydratase: echs1 (100689827).
Step 3: 3-Hydroxypropionyl-CoA => 3-Hydroxypropanoate. 3-Hydroxypropanoate + CoA <=> 3-Hydroxypropionyl-CoA + H2O (R03158, EC 3.1.2.4). Catalysed by 3-hydroxyisobutyryl-CoA hydrolase: hibch (100690782).
Step 4: 3-Hydroxypropanoate => 3-Oxopropanoate. Reaction R01608. No gene is listed for this step.
Step 5: 3-Oxopropanoate => Acetyl-CoA. 3-Oxopropanoate + CoA + NAD+ <=> Acetyl-CoA + CO2 + NADH + H+ (R00705, EC 1.2.1.18, 1.2.1.27). Catalysed by malonate-semialdehyde dehydrogenase (acetylating) / methylmalonate-semialdehyde dehydrogenase: 100706096, aldh6a1 (100708820). Alternatively: 3-Oxopropanoate + CoA + NADP+ <=> Acetyl-CoA + CO2 + NADPH + H+ (R00706, EC 1.2.1.18). Catalysed by malonate-semialdehyde dehydrogenase (acetylating) / methylmalonate-semialdehyde dehydrogenase: 100706096, aldh6a1.

[C4-dicarboxylic acid cycle, NAD - malic enzyme type (module M00171, partly present)]
Step 1: Phosphoenolpyruvate => Oxaloacetate. Reaction R00345. No gene is listed for this step.
Step 2: Oxaloacetate <=> L-Aspartate. L-Aspartate + 2-Oxoglutarate <=> Oxaloacetate + L-Glutamate (R00355, EC 2.6.1.1). Catalysed by aspartate aminotransferase, cytoplasmic: 100691210, got1 (100691284), got1l1 (100703097); aspartate aminotransferase, mitochondrial: got2 (100706906).
Step 3: L-Aspartate <=> Oxaloacetate. Reaction R00355 (100691210, got1, got1l1, got2), as in step 2 of module M00171.
Step 4: Oxaloacetate <=> (S)-Malate. Reaction R00342 (100711262, mdh1ab, mdh2), as in step 10 of module M00009.
Step 5: (S)-Malate <=> Pyruvate. (S)-Malate + NAD+ <=> Pyruvate + CO2 + NADH + H+ (R00214, EC 1.1.1.38). Catalysed by malate dehydrogenase (oxaloacetate-decarboxylating): me2 (100698053).
Step 6: Pyruvate <=> L-Alanine. L-Alanine + 2-Oxoglutarate <=> Pyruvate + L-Glutamate (R00258, EC 2.6.1.2). Catalysed by alanine transaminase: gpt (100690242), 100703768, si:ch211-217a12.1 (100709690), 100710799, 102082087.
Step 7: L-Alanine <=> Pyruvate. Reaction R00258 (gpt, 100703768, si:ch211-217a12.1, 100710799, 102082087), as in step 6 of module M00171.
Step 8: Pyruvate => Phosphoenolpyruvate. Reaction R00206. No gene is listed for this step.

[Further reactions]
- Crotonoyl-CoA <=> (S)-3-Hydroxybutanoyl-CoA. (S)-3-Hydroxybutanoyl-CoA <=> Crotonoyl-CoA + H2O (R03026, EC 4.2.1.17). Catalysed by enoyl-CoA hydratase: echs1.
- Acetoacetyl-CoA <=> Acetyl-CoA. 2 Acetyl-CoA <=> CoA + Acetoacetyl-CoA (R00238, EC 2.3.1.9). Catalysed by acetyl-CoA C-acetyltransferase: acat2 (100691111), acat1 (100702912).
- (2S)-Ethylmalonyl-CoA <=> (2R)-Ethylmalonyl-CoA (R09979, EC 5.1.99.1). Catalysed by methylmalonyl-CoA/ethylmalonyl-CoA epimerase: mcee.
- Pyruvate => Oxaloacetate. ATP + Pyruvate + HCO3- <=> ADP + Orthophosphate + Oxaloacetate (R00344, EC 6.4.1.1). Catalysed by pyruvate carboxylase: pcxb (100711594).
- D-Glycerate => 2-Phospho-D-glycerate. D-Glycerate + ATP <=> 2-Phospho-D-glycerate + ADP (R08572, EC 2.7.1.165). Catalysed by glycerate 2-kinase: glyctk (100698763).
- Acetate => Acetyl-CoA. ATP + Acetate + CoA <=> AMP + Diphosphate + Acetyl-CoA (R00235, EC 6.2.1.1). Catalysed by acetyl-CoA synthetase: acss2 (100692076), acss2l (100697261), acss1 (100705105), 100712210.
- Glycerone => Glycerone phosphate. ATP + Glycerone <=> ADP + Glycerone phosphate (R01011, EC 2.7.1.29). Catalysed by triose/dihydroxyacetone kinase / FAD-AMP lyase (cyclizing): tkfc (100692489).
- (S)-Malate <=> Pyruvate + CO2. (S)-Malate + NADP+ <=> Pyruvate + CO2 + NADPH + H+ (R00216, EC 1.1.1.40). Catalysed by malate dehydrogenase (oxaloacetate-decarboxylating)(NADP+): me1 (100693990), me3 (100707113).
- D-Ribose 5-phosphate <=> 5-Phospho-alpha-D-ribose 1-diphosphate. ATP + D-Ribose 5-phosphate <=> AMP + 5-Phospho-alpha-D-ribose 1-diphosphate (R01049, EC 2.7.6.1). Catalysed by ribose-phosphate pyrophosphokinase: prps1b (100699473), 100699971.
- 2-Oxoglutarate <=> L-Glutamate. L-Glutamate + NADP+ + H2O <=> 2-Oxoglutarate + Ammonia + NADPH + H+ (R00248, EC 1.4.1.3). Catalysed by glutamate dehydrogenase (NAD(P)+): glud1 (100703760), glud1b (100707972).
- Pyruvate => Acetyl-CoA. Pyruvate + CoA + NAD+ <=> Acetyl-CoA + CO2 + NADH + H+ (R00209, EC 1.2.1.104). Catalysed by pyruvate dehydrogenase E1 component subunit alpha: pdha1 (100691217), 100705761, pdha1a (100709338); pyruvate dehydrogenase E1 component subunit beta: pdhb (100705334); dihydrolipoyl dehydrogenase: dld; pyruvate dehydrogenase E2 component (dihydrolipoyllysine-residue acetyltransferase): dlat (100710143).
- Butanoyl-CoA => Crotonoyl-CoA. Butanoyl-CoA + FAD <=> FADH2 + Crotonoyl-CoA (R01175, EC 1.3.3.6, 1.3.8.1). Catalysed by acyl-CoA oxidase: acox3, acox1; butyryl-CoA dehydrogenase: acads.
- 2-Oxoglutarate => Succinyl-CoA. 2-Oxoglutarate + CoA + NAD+ <=> Succinyl-CoA + CO2 + NADH + H+ (R08549, EC 1.2.1.105). Catalysed by 2-oxoglutarate dehydrogenase E1 component: ogdhl, ogdha, ogdhb; dihydrolipoyl dehydrogenase: dld; 2-oxoglutarate dehydrogenase E2 component (dihydrolipoamide succinyltransferase): 100689795, dlst.
- alpha-D-Glucose 6-phosphate <=> beta-D-Fructose 6-phosphate (R02740, EC 5.3.1.9). Catalysed by glucose-6-phosphate isomerase: gpib, gpia.
- L-Serine => Ammonia + Pyruvate. L-Serine <=> Pyruvate + Ammonia (R00220, EC 4.3.1.17, 4.3.1.19). Catalysed by threonine dehydratase: 100696142; L-serine/L-threonine ammonia-lyase: sdsl (100705758), sds (100707808).
- Ammonia => Carbamoyl phosphate. 2 ATP + Ammonia + CO2 + H2O <=> 2 ADP + Orthophosphate + Carbamoyl phosphate (R00149, EC 6.3.4.16). Catalysed by carbamoyl-phosphate synthase (ammonia): cps1 (100696002).
- D-Gluconic acid => 6-Phospho-D-gluconate. ATP + D-Gluconic acid <=> ADP + 6-Phospho-D-gluconate (R01737, EC 2.7.1.12). Catalysed by gluconokinase: idnk (100694333).
- Formaldehyde => Formate. S-Formylglutathione + H2O <=> Formate + Glutathione (R00527, EC 3.1.2.12). Catalysed by S-formylglutathione hydrolase: esd (100710157).
- Formaldehyde => Formate. S-(Hydroxymethyl)glutathione + NAD+ <=> S-Formylglutathione + NADH + H+ (R06983, EC 1.1.1.284). Catalysed by S-(hydroxymethyl)glutathione dehydrogenase / alcohol dehydrogenase: 100695823, 100702001, 100702265, 100702534, 100702802, 100706008.
- D-Glucono-1,5-lactone => D-Gluconic acid. D-Glucono-1,5-lactone + H2O <=> D-Gluconic acid (R01519, EC 3.1.1.17). Catalysed by gluconolactonase: rgn (100693050).

[Modules complete in this genome]
- Serine biosynthesis, glycerate-3P => serine (M00020)
- Citrate cycle, first carbon oxidation, oxaloacetate => 2-oxoglutarate (M00010)
- Citrate cycle, second carbon oxidation, 2-oxoglutarate => oxaloacetate (M00011)
- Glycolysis, core module involving three-carbon compounds (M00002)
- Pentose phosphate pathway (Pentose phosphate cycle) (M00004)
- PRPP biosynthesis, ribose-5P => PRPP (M00005)
- Pentose phosphate pathway, oxidative phase, glucose-6P => ribulose-5P (M00006)
- Glycolysis (Embden-Meyerhof pathway), glucose => pyruvate (M00001)
- Pentose phosphate pathway, non-oxidative phase, fructose-6P => ribose-5P (M00007)
- Citrate cycle (TCA cycle, Krebs cycle) (M00009)
- Propanoyl-CoA metabolism, propanoyl-CoA => succinyl-CoA (M00741)
- Glycine cleavage system (M00621)
- Pyruvate oxidation, pyruvate => acetyl-CoA (M00307)
